One subsystem of Rubrobacter xylanophilus DSM 9941 SEED model (ModelSEED/ProjectNotebooks), a genome-scale metabolic model of Rubrobacter xylanophilus DSM 9941: 7 reactions and 8 genes.

1. Shikimate:NADP+ 5-oxidoreductase, EC 1.1.1.25
   NADP + Shikimate <-> NADPH + H+ + 3-Dehydroshikimate  (cytosol)
   Genes: peg.1250

2. Phosphoenolpyruvate:D-erythrose-4-phosphate, EC 2.5.1.54
   H2O + Phosphoenolpyruvate + D-Erythrose4-phosphate -> Phosphate + H+ + DAHP  (cytosol)
   Genes: peg.1140 or peg.879

3. 2-Dehydro-3-deoxy-D-arabino-heptonate 7-phosphate phosphate-lyase, EC 4.2.3.4
   DAHP -> Phosphate + H+ + 5-Dehydroquinate  (cytosol)
   Genes: peg.1343

4. 3-Dehydroquinate hydro-lyase, EC 4.2.1.10
   5-Dehydroquinate -> H2O + 3-Dehydroshikimate  (cytosol)
   Genes: peg.1453

5. ATP:shikimate 3-phosphotransferase, EC 2.7.1.71
   ATP + Shikimate <-> ADP + 3-phosphoshikimate  (cytosol)
   Genes: peg.1344

6. Phosphoenolpyruvate:3-phosphoshikimate, EC 2.5.1.19
   Phosphoenolpyruvate + 3-phosphoshikimate <-> Phosphate + H+ + 5-O--1-Carboxyvinyl-3-phosphoshikimate  (cytosol)
   Genes: peg.1326

7. 5-O-(1-Carboxyvinyl)-3-phosphoshikimate phosphate-lyase, EC 4.2.3.5
   5-O--1-Carboxyvinyl-3-phosphoshikimate -> Phosphate + H+ + Chorismate  (cytosol)
   Genes: peg.1345

Subsystem: Common Pathway For Synthesis of Aromatic Compounds (DAHP synthase to chorismate)